Vibrio cholerae O1 biovar eltor str. N16961 SEED model (ModelSEED/ProjectNotebooks): Methylglyoxal Metabolism
Organism: Vibrio cholerae O1 biovar El Tor str. N16961
3 reactions and 3 genes.

1. (R)-S-Lactoylglutathione methylglyoxal-lyase (isomerizing) (rxn01834), EC 4.4.1.5
   (R)-S-Lactoylglutathione ⇌ GSH + 2-Oxopropanal  (cytosol)
   Genes: peg.997

2. S-(2-Hydroxyacyl)glutathione hydrolase (rxn01274), EC 3.1.2.6
   H2O + (R)-S-Lactoylglutathione → GSH + H+ + D-Lactate  (cytosol)
   Genes: peg.2208

3. Glycerone-phosphate phospho-lyase (rxn00748), EC 4.2.3.3
   Glycerone-phosphate → Phosphate + H+ + 2-Oxopropanal  (cytosol)
   Genes: peg.3439